Phenylalanine, tyrosine and tryptophan biosynthesis in Xylanibacter ruminicola 23
Subsystem of KBase model GCF_000025925.1, a genome-scale metabolic model of Xylanibacter ruminicola 23. It holds 19 reactions and 19 genes.
The model file names no subsystems; reactions are grouped by the subsystem or pathway that their identifiers have in BiGG, VMH, KEGG or MetaCyc, so a group may be only a fragment of its pathway.

1. ATP:shikimate 3-phosphotransferase (rxn01739_c0), EC 2.7.1.71
   ATP + Shikimate <-> ADP + H+ + 3-phosphoshikimate  (cytosol)
   Genes: PRU_RS13480

2. Phosphoenolpyruvate:3-phosphoshikimate 5-O-(1-carboxyvinyl)-transferase (rxn02476_c0), EC 2.5.1.19
   Phosphoenolpyruvate + 3-phosphoshikimate <-> Phosphate + 5-O--1-Carboxyvinyl-3-phosphoshikimate  (cytosol)
   Genes: PRU_RS09845

3. 5-O-(1-Carboxyvinyl)-3-phosphoshikimate phosphate-lyase (chorismate-forming) (rxn01255_c0), EC 4.2.3.5
   5-O--1-Carboxyvinyl-3-phosphoshikimate -> Phosphate + Chorismate  (cytosol)
   Genes: aroC [PRU_RS02765]

4. Chorismate pyruvate-lyase (amino-accepting) (rxn00727_c0), EC 4.1.3.27
   L-Glutamine + Chorismate -> Pyruvate + L-Glutamate + H+ + Anthranilate  (cytosol)
   Genes: PRU_RS07530 and PRU_RS07525

5. N-(5-Phospho-D-ribosyl)anthranilate:pyrophosphate phosphoribosyl-transferase (rxn00791_c0), EC 2.4.2.18
   Anthranilate + PRPP -> PPi + H+ + N-5-phosphoribosyl-anthranilate  (cytosol)
   Genes: trpD [PRU_RS07535]

6. N-(5-Phospho-beta-D-ribosyl)anthranilate ketol-isomerase (rxn02508_c0), EC 5.3.1.24
   N-5-phosphoribosyl-anthranilate <-> 1-(2-carboxyphenylamino)-1-deoxyribulose 5-phosphate  (cytosol)
   Genes: PRU_RS07545

7. 1-(2-Carboxyphenylamino)-1-deoxy-D-ribulose-5-phosphate carboxy-lyase(cyclizing) (rxn02507_c0), EC 4.1.1.48
   H+ + 1-(2-carboxyphenylamino)-1-deoxyribulose 5-phosphate -> H2O + CO2 + Indoleglycerol phosphate  (cytosol)
   Genes: trpC [PRU_RS07540]

8. (1S,2R)-1-C-(indol-3-yl)glycerol 3-phosphate D-glyceraldehyde-3-phosphate-lyase (rxn01682_c0), EC 4.1.2.8, 4.2.1.20
   Indoleglycerol phosphate <-> Glyceraldehyde3-phosphate + indol  (cytosol)
   Genes: trpA [PRU_RS07550] and trpB [PRU_RS07520]

9. L-serine hydro-lyase (adding indole; L-tryptophan-forming) (rxn00474_c0), EC 4.2.1.122, 4.2.1.20
   L-Serine + indol -> H2O + L-Tryptophan  (cytosol)
   Genes: trpA [PRU_RS07550] and trpB [PRU_RS07520]

10. chorismate pyruvate-lyase (amino-accepting; anthranilate-forming) (rxn00726_c0), EC 4.1.3.27
   NH3 + Chorismate -> H2O + Pyruvate + H+ + Anthranilate  (cytosol)
   Genes: PRU_RS07530 and PRU_RS07525

11. Chorismate pyruvatemutase (rxn01256_c0), EC 5.4.99.5
   Chorismate -> Prephenate  (cytosol)

12. Prephenate:NAD+ oxidoreductase(decarboxylating) (rxn01268_c0), EC 1.3.1.12
   NAD + Prephenate -> NADH + CO2 + p-hydroxyphenylpyruvate  (cytosol)
   Genes: PRU_RS06105

13. Prephenate:NADP+ oxidoreductase(decarboxylating) (rxn01269_c0), EC 1.3.1.13
   NADP + Prephenate -> NADPH + CO2 + p-hydroxyphenylpyruvate  (cytosol)
   Genes: PRU_RS06105

14. prephenate hydro-lyase (decarboxylating; phenylpyruvate-forming) (rxn01000_c0), EC 4.2.1.51, 4.2.1.91
   H+ + Prephenate -> H2O + CO2 + Phenylpyruvate  (cytosol)
   Genes: PRU_RS06120 or PRU_RS01420

15. L-arogenate:2-oxoglutarate aminotransferase (rxn01270_c0), EC 2.6.1.57, 2.6.1.78
   Oxaloacetate + Pretyrosine <-> L-Aspartate + Prephenate  (cytosol)
   Genes: PRU_RS06115 or PRU_RS14915

16. Shikimate:NADP+ 3-oxidoreductase (rxn01740_c0), EC 1.1.1.25, 1.1.1.282
   NADP + Shikimate <-> NADPH + H+ + 3-Dehydroshikimate  (cytosol)
   Genes: PRU_RS03675

17. Phosphoenolpyruvate:D-erythrose-4-phosphate C-(1-carboxyvinyl)transferase (phosphate hydrolysing, 2-carboxy-2-oxoethyl-forming) (rxn01332_c0), EC 2.5.1.54, 4.1.2.15
   H2O + Phosphoenolpyruvate + D-Erythrose4-phosphate -> Phosphate + DAHP  (cytosol)
   Genes: PRU_RS06110

18. 2-Dehydro-3-deoxy-D-arabino-heptonate 7-phosphate phosphate-lyase (cyclyzing) (rxn02212_c0), EC 4.2.3.4
   DAHP -> Phosphate + 5-Dehydroquinate  (cytosol)
   Genes: aroB [PRU_RS08695]

19. 3-Dehydroquinate hydro-lyase (rxn02213_c0), EC 4.2.1.10
   5-Dehydroquinate -> H2O + 3-Dehydroshikimate  (cytosol)
   Genes: aroQ [PRU_RS11800]